Valine, leucine and isoleucine degradation in Haloquadratum walsbyi (strain DSM 16854 / JCM 12705 / C23)
Subsystem of Path2Models BMID000000142092, a genome-scale metabolic model of Haloquadratum walsbyi (strain DSM 16854 / JCM 12705 / C23). It holds 14 reactions and 13 genes.
The model assigns no subsystems; reactions are grouped by the KEGG pathway of their KEGG reaction, so a group may be only a fragment of its pathway. Arrows are two-way because the pipeline did not curate directions.

- H(+) + CoA + (3S)-3-hydroxy-3-methylglutaryl-CoA(5-) <-> acetoacetyl-CoA(4-) + H2O + acetyl-CoA(4-) in the intracellular. acetyl-CoA:acetoacetyl-CoA C-acetyltransferase (thioester-hydrolysing, carboxymethyl-forming) (EC 2.3.3.10, 4.1.3.5), encoded by hmgB.
- CoA + acetoacetyl-CoA(4-) <-> 2 acetyl-CoA(4-) in the intracellular. Acetyl-CoA:acetyl-CoA C-acetyltransferase (EC 2.3.1.16, 2.3.1.9), encoded by HQRW_RS03260 or HQRW_RS06915.
- succinyl-CoA(5-) <-> (R)-methylmalonyl-CoA(5-) in the intracellular. (R)-Methylmalonyl-CoA CoA-carbonylmutase (EC 5.4.99.2), encoded by HQRW_RS06885 or HQRW_RS07415.
- (R)-methylmalonyl-CoA(5-) <-> (S)-methylmalonyl-CoA(5-) in the intracellular. Methylmalonyl-CoA epimerase (EC 5.1.99.1), encoded by mce.
- H2O + L-isoleucine zwitterion + dioxygen <-> NH4(+) + hydrogen peroxide + (S)-3-methyl-2-oxovalerate in the intracellular. L-Isoleucine:oxygen oxidoreductase (deaminating) (EC 1.4.3.2), encoded by HQRW_RS01295 or HQRW_RS12520.
- 2-oxoglutarate + L-isoleucine zwitterion <-> (S)-3-methyl-2-oxovalerate + L-glutamate in the intracellular. L-Isoleucine:2-oxoglutarate aminotransferase (EC 2.6.1.42, 2.6.1.67), encoded by HQRW_RS01295 or HQRW_RS12520.
- 2 H(+) + (S)-3-methyl-2-oxovalerate + Thiamine diphosphate <-> CO(2) + 2-Methyl-1-hydroxybutyl-TPP in the intracellular. R07603 (EC 1.2.4.4), encoded by HQRW_RS00545.
- H(+) + [Dihydrolipoyllysine-residue (2-methylpropanoyl)transferase] S-(2-methylbutanoyl)dihydrolipoyllysine + Thiamine diphosphate <-> 2-Methyl-1-hydroxybutyl-TPP + Enzyme N6-(lipoyl)lysine in the intracellular. R07604 (EC 1.2.4.4), encoded by HQRW_RS00545.
- H(+) + NADH(2-) + Enzyme N6-(lipoyl)lysine <-> dihydrolipoylprotein + NAD(+) in the intracellular. enzyme N6-(dihydrolipoyl)lysine:NAD+ oxidoreductase (EC 1.8.1.4), encoded by HQRW_RS00545 or HQRW_RS02970 or HQRW_RS02975 or HQRW_RS12930 or HQRW_RS12935.
- dihydrolipoylprotein + 2-methylbutanoyl-CoA <-> CoA + [Dihydrolipoyllysine-residue (2-methylpropanoyl)transferase] S-(2-methylbutanoyl)dihydrolipoyllysine in the intracellular. (S)-2-methylbutanoyl-CoA:enzyme N6-(dihydrolipoyl)lysine S-(2-methylbutanoyl)transferase (EC 2.3.1.168), encoded by HQRW_RS00545.
- H(+) + NADH(2-) + NH4(+) + 4-methyl-2-oxopentanoate <-> L-leucine zwitterion + H2O + NAD(+) in the intracellular. L-leucine:NAD+ oxidoreductase (deaminating) (EC 1.4.1.9), encoded by HQRW_RS01295 or HQRW_RS12520.
- 4-methyl-2-oxopentanoate + L-glutamate <-> L-leucine zwitterion + 2-oxoglutarate in the intracellular. L-Leucine:2-oxoglutarate aminotransferase (EC 2.6.1.42, 2.6.1.6, 2.6.1.67), encoded by HQRW_RS01295 or HQRW_RS12520.
- 3-methyl-2-oxobutanoate + L-glutamate <-> L-valine zwitterion + 2-oxoglutarate in the intracellular. L-Valine:2-oxoglutarate aminotransferase (EC 2.6.1.42, 2.6.1.6), encoded by HQRW_RS01295 or HQRW_RS12520.
- H(+) + NADH(2-) + NH4(+) + 3-methyl-2-oxobutanoate <-> L-valine zwitterion + H2O + NAD(+) in the intracellular. L-Valine:NAD+ oxidoreductase(deaminating) (EC 1.4.1.23, 1.4.1.9), encoded by HQRW_RS01295 or HQRW_RS12520.